One subsystem of Path2Models BMID000000141942, a genome-scale metabolic model of Xanthomonas campestris pv. campestris (strain 8004): 5 reactions and 5 genes.
The model assigns no subsystems; reactions are grouped by the KEGG pathway of their KEGG reaction, so a group may be only a fragment of its pathway. Arrows are two-way because the pipeline did not curate directions.

reaction | equation | compartment | EC | gene rule | PMID
alpha-Pinene dehydrogenase | H2O + Myrtenol + an oxidized electron acceptor ⇌ AH2 + dioxygen + alpha-pinene | intracellular | 1.14.-.- | XC_1111 | -
alpha-Pinene monooxygenase | H2O + pinocarveol ⇌ 2 H(+) + dioxygen + alpha-pinene + 2 e(-) | intracellular | 1.14.-.- | XC_1111 | -
Aldehyde:NAD+ oxidoreductase | H2O + perillyl aldehyde + NAD(+) ⇌ 2 H(+) + NADH(2-) + perillate | intracellular | 1.2.1.3 | XC_0104 or XC_2445 or XC_3421 | -
trans-2-Methyl-5-isopropylhexa-2,5-dienoyl-CoA hydro-lyase | 3-Hydroxy-2,6-dimethyl-5-methylene-heptanoyl-CoA ⇌ trans-2-Methyl-5-isopropylhexa-2,5-dienoyl-CoA + H2O | intracellular | 4.2.1.17 | XC_2975 | -
cis-2-Methyl-5-isopropylhexa-2,5-dienoyl-CoA hydro-lyase | 3-Hydroxy-2,6-dimethyl-5-methylene-heptanoyl-CoA ⇌ cis-2-Methyl-5-isopropylhexa-2,5-dienoyl-CoA + H2O | intracellular | 4.2.1.17 | XC_2975 | -

Subsystem: Limonene and pinene degradation